C3M10 (sirno/niche_expansion_data): Lipopolysaccharide Biosynthesis / Recycling
Organism: an organism or community that the file does not name
42 reactions and 21 genes.
The model file names no subsystems; reactions are grouped by the subsystem or pathway that their identifiers have in BiGG, VMH, KEGG or MetaCyc, so a group may be only a fragment of its pathway.

1. KDO(2)-lipid IV A transport via ABC system (periplasm to extracellular)
   ATP [cytosol] + H2O [cytosol] + KDO(2)-lipid IV(A) [periplasm] -> ADP [cytosol] + H+ [cytosol] + Phosphate [cytosol] + KDO(2)-lipid IV(A) [extracellular space]
   Genes: SEED_fig_6666666_304727_peg_4485 or (SEED_fig_6666666_304727_peg_4097 and SEED_fig_6666666_304727_peg_4485) or (SEED_fig_6666666_304727_peg_4098 and SEED_fig_6666666_304727_peg_4484 and SEED_fig_6666666_304727_peg_4485)

2. 3-deoxy -D-manno-octulosonic -acid 8-phosphate synthase, EC 2.5.1.55
   D-Arabinose 5-phosphate + H2O + Phosphoenolpyruvate -> 3-Deoxy-D-manno-octulosonate 8-phosphate + Phosphate  (cytosol)
   Genes: SEED_fig_6666666_304727_peg_2656

3. 3-deoxy-manno-octulosonate-8-phosphatase, EC 3.1.3.45
   H2O + 3-Deoxy-D-manno-octulosonate 8-phosphate -> 3-Deoxy-D-manno-2-octulosonate + Phosphate  (cytosol)
   Genes: SEED_fig_6666666_304727_peg_3335

4. 3-deoxy-manno-octulosonate cytidylyltransferase, EC 2.7.7.38
   CTP + 3-Deoxy-D-manno-2-octulosonate -> CMP-3-deoxy-D-manno-octulosonate + Diphosphate  (cytosol)
   Genes: SEED_fig_6666666_304727_peg_4532

5. 3-deoxy-D-manno-octulosonic acid transferase, EC 2.4.99.12
   CMP-3-deoxy-D-manno-octulosonate + 2,3,2'3'-Tetrakis(beta-hydroxymyristoyl)-D-glucosaminyl-1,6-beta-D-glucosamine 1,4'-bisphosphate -> CMP + H+ + KDO-lipid IV(A)  (cytosol)
   Genes: SEED_fig_6666666_304727_peg_1902

6. 3-deoxy-D-manno-octulosonic acid transferase, EC 2.4.99.13
   CMP-3-deoxy-D-manno-octulosonate + KDO-lipid IV(A) -> CMP + H+ + KDO(2)-lipid IV(A)  (cytosol)
   Genes: SEED_fig_6666666_304727_peg_1902

7. Endotoxin Synthesis (lauroyl transferase), EC 2.3.1.241
   Dodecanoyl-ACP (n-C12:0ACP) + KDO(2)-lipid IV(A) -> Acyl carrier protein + KDO(2)-lipid IV(A) with laurate  (cytosol)

8. UDP-N-acetylglucosamine acyltransferase, EC 2.3.1.129
   (R)-3-Hydroxytetradecanoyl-[acyl-carrier protein] + UDP-N-acetyl-D-glucosamine <-> Acyl carrier protein + UDP-3-O-(3-hydroxytetradecanoyl)-N-acetylglucosamine  (cytosol)
   Genes: SEED_fig_6666666_304727_peg_3907 or (SEED_fig_6666666_304727_peg_3907 and SEED_fig_6666666_304727_peg_4045)

9. UDP-3-O-acetylglucosamine deacetylase, EC 3.5.1.108
   H2O + UDP-3-O-(3-hydroxytetradecanoyl)-N-acetylglucosamine -> Acetate + UDP-3-O-(3-hydroxytetradecanoyl)-D-glucosamine  (cytosol)
   Genes: SEED_fig_6666666_304727_peg_1849

10. UDP-3-O-(3-hydroxymyristoyl)glucosamine acyltransferase, EC 2.3.1.191
   (R)-3-Hydroxytetradecanoyl-[acyl-carrier protein] + UDP-3-O-(3-hydroxytetradecanoyl)-D-glucosamine -> Acyl carrier protein + H+ + UDP-2,3-bis(3-hydroxytetradecanoyl)glucosamine  (cytosol)
   Genes: SEED_fig_6666666_304727_peg_2506

11. Lipid A disaccaride synthase, EC 2.4.1.182
   2,3-Bis(3-hydroxytetradecanoyl)-beta-D-glucosaminyl 1-phosphate + UDP-2,3-bis(3-hydroxytetradecanoyl)glucosamine -> H+ + Lipid A Disaccharide + UDP  (cytosol)
   Genes: SEED_fig_6666666_304727_peg_3205

12. Tetraacyldisaccharide 4'kinase, EC 2.7.1.130
   ATP + Lipid A Disaccharide -> ADP + H+ + 2,3,2'3'-Tetrakis(beta-hydroxymyristoyl)-D-glucosaminyl-1,6-beta-D-glucosamine 1,4'-bisphosphate  (cytosol)
   Genes: SEED_fig_6666666_304727_peg_2340

13. UDP-sugar hydrolase, EC 3.6.1.54
   H2O + UDP-2,3-bis(3-hydroxytetradecanoyl)glucosamine -> 2 H+ + 2,3-Bis(3-hydroxytetradecanoyl)-beta-D-glucosaminyl 1-phosphate + UMP  (cytosol)

14. Endotoxin Synthesis (myristoyl transferase), EC 2.3.1.243
   KDO(2)-lipid IV(A) with laurate + Myristoyl-ACP (n-C14:0ACP) -> Acyl carrier protein + KDO(2)-lipid (A)  (cytosol)

15. Heptosyltransferase I (LPS core synthesis), EC 2.4
   ADP-L-glycero-D-manno-heptose + KDO(2)-lipid (A) -> ADP + H+ + Heptosyl-kdo2-lipidA  (cytosol)

16. Heptosyltransferase II (LPS core synthesis), EC 2
   ADP-L-glycero-D-manno-heptose + Heptosyl-kdo2-lipidA -> ADP + H+ + Heptosyl-heptosyl-kdo2-lipidA  (cytosol)

17. Glucosyltransferase (LPS core synthesis) (glucosyl-(1->4Hep1)-heptosyl-(1->3)-heptosyl-(1->5)-kdo2-lipidA)
   Heptosyl-heptosyl-kdo2-lipidA + UDPglucose -> H+ + UDP + Glucosyl-heptosyl-heptosyl-kdo2-lipidA  (cytosol)

18. Heptosyltransferase (LPS core synthesis) (heptosyl-(1->3Hep2)-glucosyl-(1->4Hep1)-heptosyl-(1->3)-heptosyl-(1->5)-kdo2-lipidA)
   ADP-L-glycero-D-manno-heptose + Glucosyl-heptosyl-heptosyl-kdo2-lipidA -> ADP + H+ + Heptosyl-glucosyl-heptosyl-heptosyl-kdo2-lipidA  (cytosol)

19. Geobacter metallireucens modelified lipid A transport via ABC system (periplasm)
   ATP [cytosol] + H2O [cytosol] + Heptosyl-glucosyl-heptosyl-heptosyl-kdo2-lipidA [cytosol] -> ADP [cytosol] + H+ [cytosol] + Phosphate [cytosol] + Heptosyl-glucosyl-heptosyl-heptosyl-kdo2-lipidA [periplasm]
   Genes: SEED_fig_6666666_304727_peg_2635

20. 4-amino-4-deoxy-L-arabinotransferase (LPS lipid A modification, periplasmic face of membrane))
   Undecaprenyl phosphate-4-amino-4-deoxy-L-arabinose + Heptosyl-glucosyl-heptosyl-heptosyl-kdo2-lipidA -> Undecaprenyl phosphate + 4-Amino-4-deoxy-L-arabinose modified core oligosaccharide lipid A (G. metallireducens, variant 1)  (periplasm)

21. G. metallireducens core lipid A transport via ABC system (periplasm to extracellular)
   ATP [cytosol] + H2O [cytosol] + 4-Amino-4-deoxy-L-arabinose modified core oligosaccharide lipid A (G. metallireducens, variant 1) [periplasm] -> ADP [cytosol] + H+ [cytosol] + Phosphate [cytosol] + 4-Amino-4-deoxy-L-arabinose modified core oligosaccharide lipid A (G. metallireducens, variant 1) [extracellular space]
   Genes: SEED_fig_6666666_304727_peg_4098 and SEED_fig_6666666_304727_peg_4484 and SEED_fig_6666666_304727_peg_4485

22. Undecaprenyl phosphate transport (cytoplasm to periplasm)
   Undecaprenyl phosphate [periplasm] -> Undecaprenyl phosphate [cytosol]

23. Galactosyltransferase LPS O antigen biosynthesis
   Undecaprenyl phosphate + UDPgalactose -> UMP + Undecaprenyl-diphosphate-galactose  (cytosol)

24. Rhamnosyl transferase LPS O antigen biosynthesis
   DTDP-L-rhamnose + Undecaprenyl-diphosphate-galactose -> DTDP + H+ + Undecaprenyl-diphosphate-galactose-rhamnose  (cytosol)

25. Mannosyl transferase LPS O antigen biosynthesis
   GDP-D-mannose + Undecaprenyl-diphosphate-galactose-rhamnose -> GDP + H+ + Undecaprenyl-diphosphate-galactose-rhamnose-mannose  (cytosol)

26. Abequosyl transferase LPS O antigen biosynthesis
   Undecaprenyl-diphosphate-galactose-rhamnose-mannose + CDP-abequose -> CDP + H+ + Undecaprenyl diphosphate galactose-rhamnose-mannose-abequose  (cytosol)

27. Lipid A transport via ABC system (periplasm)
   ATP [cytosol] + H2O [cytosol] + KDO(2)-lipid (A) [cytosol] -> ADP [cytosol] + H+ [cytosol] + Phosphate [cytosol] + KDO(2)-lipid (A) [periplasm]
   Genes: SEED_fig_6666666_304727_peg_2635 or SEED_fig_6666666_304727_peg_4542

28. Lipid A transport via ABC system (periplasm to extracellular)
   ATP [cytosol] + H2O [cytosol] + KDO(2)-lipid (A) [periplasm] -> ADP [cytosol] + H+ [cytosol] + Phosphate [cytosol] + KDO(2)-lipid (A) [extracellular space]
   Genes: SEED_fig_6666666_304727_peg_4485 or (SEED_fig_6666666_304727_peg_4097 and SEED_fig_6666666_304727_peg_4485) or (SEED_fig_6666666_304727_peg_4098 and SEED_fig_6666666_304727_peg_4484 and SEED_fig_6666666_304727_peg_4485)

29. Phosphoethanolamine transferase (c-C16:1)
   KDO(2)-lipid (A) + Phosphatidylethanolamine (dioctadec-11-enoyl, n-C18:1) -> 1,2-Diacyl-sn-glycerol (dioctadec-11-enoyl, n-C18:1) + Phosphoethanolamine KDO(2)-lipid (A)  (periplasm)

30. Phosphoethanolamine lipid A transport via ABC system (periplasm to extracellular)
   ATP [cytosol] + H2O [cytosol] + Phosphoethanolamine KDO(2)-lipid (A) [periplasm] -> ADP [cytosol] + H+ [cytosol] + Phosphate [cytosol] + Phosphoethanolamine KDO(2)-lipid (A) [extracellular space]
   Genes: SEED_fig_6666666_304727_peg_4485 or (SEED_fig_6666666_304727_peg_4097 and SEED_fig_6666666_304727_peg_4485)

31. Endotoxin Synthesis (palmitoleoyl ACP)
   Cis-hexadec-9-enoyl-[acyl-carrier protein] (n-C16:1) + KDO(2)-lipid IV(A) -> Acyl carrier protein + KDO(2)-lipid IV(A) with palmitoleoyl  (cytosol)

32. Endotoxin Synthesis (myristoyl transferase)
   KDO(2)-lipid IV(A) with palmitoleoyl + Myristoyl-ACP (n-C14:0ACP) -> Acyl carrier protein + Cold adapted KDO(2)-lipid (A)  (cytosol)

33. Lipid (cold) A transport via ABC system (periplasm)
   ATP [cytosol] + H2O [cytosol] + Cold adapted KDO(2)-lipid (A) [cytosol] -> ADP [cytosol] + H+ [cytosol] + Phosphate [cytosol] + Cold adapted KDO(2)-lipid (A) [periplasm]
   Genes: SEED_fig_6666666_304727_peg_4542

34. Cold lipid A transport via ABC system (periplasm to extracellular)
   ATP [cytosol] + H2O [cytosol] + Cold adapted KDO(2)-lipid (A) [periplasm] -> ADP [cytosol] + H+ [cytosol] + Phosphate [cytosol] + Cold adapted KDO(2)-lipid (A) [extracellular space]
   Genes: SEED_fig_6666666_304727_peg_4485 or (SEED_fig_6666666_304727_peg_4097 and SEED_fig_6666666_304727_peg_4485)

35. Sedoheptulose 7-phosphate isomerase, EC 5.3.1.28
   Sedoheptulose 7-phosphate -> D-Glycero-D-manno-heptose 7-phosphate  (cytosol)

36. D-glycero-D-manno-heptose 7-phosphate kinase
   ATP + D-Glycero-D-manno-heptose 7-phosphate -> ADP + D-Glycero-D-manno-heptose 1,7-bisphosphate + H+  (cytosol)
   Genes: SEED_fig_6666666_304727_peg_1377

37. D-glycero-D-manno-heptose 1,7-bisphosphate phosphatase
   D-Glycero-D-manno-heptose 1,7-bisphosphate + H2O -> D-Glycero-D-manno-heptose 1-phosphate + Phosphate  (cytosol)
   Genes: SEED_fig_6666666_304727_peg_1951

38. D-glycero-D-manno-hepose 1-phosphate adenyltransferase, EC 2.7.7.70
   ATP + D-Glycero-D-manno-heptose 1-phosphate + H+ -> ADP-D-glycero-D-manno-heptose + Diphosphate  (cytosol)
   Genes: SEED_fig_6666666_304727_peg_1377

39. ADP-D-glycero-D-manno-heptose epimerase, EC 5.1.3.20
   ADP-D-glycero-D-manno-heptose -> ADP-L-glycero-D-manno-heptose  (cytosol)

40. UDP-glucuronate C-4'' decarboxylase, EC 1.1.1.305
   NAD+ + UDP-D-glucuronate -> CO2 + NADH + UDP-4-keto-pyranose  (cytosol)

41. UDP-4''-ketopentose:UDP-4-amino-4-deoxy-L-arabinose aminotransferase, EC 2.6.1.87
   L-Glutamate + UDP-4-keto-pyranose <-> 2-Oxoglutarate + Uridine 5''-diphospho-{beta}-4-deoxy-4-amino-L-arabinose  (cytosol)
   Genes: SEED_fig_6666666_304727_peg_1908 or SEED_fig_6666666_304727_peg_4620 or SEED_fig_6666666_304727_peg_734

42. Transport (cytoplasm to periplasm)
   Undecaprenyl phosphate-4-amino-4-deoxy-L-arabinose [cytosol] -> Undecaprenyl phosphate-4-amino-4-deoxy-L-arabinose [periplasm]

Genes: SEED_fig_6666666_304727_peg_4485, SEED_fig_6666666_304727_peg_4097, SEED_fig_6666666_304727_peg_2635, SEED_fig_6666666_304727_peg_4098, SEED_fig_6666666_304727_peg_4484, SEED_fig_6666666_304727_peg_1377, SEED_fig_6666666_304727_peg_1951, SEED_fig_6666666_304727_peg_4532, SEED_fig_6666666_304727_peg_3335, SEED_fig_6666666_304727_peg_2656, SEED_fig_6666666_304727_peg_4542, SEED_fig_6666666_304727_peg_3205, SEED_fig_6666666_304727_peg_1902, SEED_fig_6666666_304727_peg_2340, SEED_fig_6666666_304727_peg_2506, SEED_fig_6666666_304727_peg_3907, SEED_fig_6666666_304727_peg_4045, SEED_fig_6666666_304727_peg_1908, SEED_fig_6666666_304727_peg_4620, SEED_fig_6666666_304727_peg_734, SEED_fig_6666666_304727_peg_1849